One subsystem of RA11 (SystemsBioinformatics/pub-data), a genome-scale metabolic model of Pseudomonas putida KT2440: 3 reactions and 4 genes.

1. phosphotransacetylase;phosphate acetyltransferase, EC 2.3.1.8
   acetyl-CoA + phosphate ⇌ acetyl phosphate + CoA  (system)
   Genes: PP_0774

2. acetate kinase, EC 2.7.2.1
   acetate + ATP ⇌ acetyl phosphate + ADP  (system)
   Genes: PP_1457

3. alcohol dehydrogenase;ethanol dehydrogenase;NAD-dependent alcohol dehydrogenase;ethanol:NAD+ oxidoreductase, EC 1.1.1.1
   ethanol + NAD+ ⇌ acetaldehyde + NADH + H+  (system)
   Genes: PP_3839 or PP_4760

Genes: PP_0774, PP_1457, PP_3839, PP_4760

Subsystem: acetylene degradation